c4_model (Toepfer-Lab/Anatomical_Constraints_C4): genome-scale metabolic model of an organism or community that the file does not name
File c4_model.xml in the GitHub repository Toepfer-Lab/Anatomical_Constraints_C4.

The model has 1993 reactions, 1724 metabolites and 0 genes. Metabolites by compartment: compartment p 631, cytosol 505, mitochondrion 248, boundary 110, compartment x 92, vacuole 78, extracellular space 28, endoplasmic reticulum 12, mi 8, mc 8, compartment l 2, compartment i 2.
The model file names no subsystems; reactions are grouped by the subsystem or pathway that their identifiers have in BiGG, VMH, KEGG or MetaCyc, so a group may be only a fragment of its pathway.

Subsystems (reactions, genes):
- Reactions with no subsystem: 1298, 0
- Transport: 609, 0
- Exchange and demand reactions: 86, 0

Biomass reaction Biomass_tx: 0.226147 C5H6NO3 + 0.385554 C4H4NO3 + 0.207132 C9H9NO2 + 0.167373 C6H7N3O + 0.145426 C6H11NO + 0.142032 C5H9NOS + 0.33684 C3H5NO2 + 0.236522 C4H7NO2 + 0.58 Mg + 0.00534007 C6H11NO + 0.158572 C5H9NO + 0.230941 C2H3NO + 0.88 Ca + 0.198098 C9H9NO + 0.232604 C3H5NO + 0.144716 C4H6N2O2 + 0.177173 C6H13N4O + 0.341537 C6H13N2O + 0.132549 C5H8N2O2 + 1.8 K =>

Biomass reaction Biomass_tx: 0.226147 C5H6NO3 + 0.385554 C4H4NO3 + 0.207132 C9H9NO2 + 0.167373 C6H7N3O + 0.145426 C6H11NO + 0.142032 C5H9NOS + 0.33684 C3H5NO2 + 0.236522 C4H7NO2 + 0.58 Mg + 0.00534007 C6H11NO + 0.158572 C5H9NO + 0.230941 C2H3NO + 0.88 Ca + 0.198098 C9H9NO + 0.232604 C3H5NO + 0.144716 C4H6N2O2 + 0.177173 C6H13N4O + 0.341537 C6H13N2O + 0.132549 C5H8N2O2 + 1.8 K =>